iDJ1518 (MetaSys-LISBP/ethanolamine_metabolism): Nucleotide Salvage Pathway
Organism: Escherichia coli str. K-12 substr. MG1655
150 reactions and 99 genes.
The model file names no subsystems; reactions are grouped by the subsystem or pathway that their identifiers have in BiGG, VMH, KEGG or MetaCyc, so a group may be only a fragment of its pathway.

1. 2',3'-cyclic-nucleotide phosphodiesterase (UMP) (periplasm), EC 3.1.4.16
   2',3'-Cyclic UMP + H2O => 3 UMP + H+  (periplasm)
   Genes: cpdB [b4213]

2. 3'-nucleotidase (UMP) (periplasm), EC 3.1.3.6
   3 UMP + H2O => Phosphate + Uridine  (periplasm)
   Genes: cpdB [b4213] or phoA [b0383]

3. 2',3'-cyclic-nucleotide phosphodiesterase (CMP) (periplasm), EC 3.1.4.16
   2',3'-Cyclic CMP + H2O => 3 CMP + H+  (periplasm)
   Genes: cpdB [b4213]

4. 3'-nucleotidase (CMP) (periplasm), EC 3.1.3.6
   3 CMP + H2O => Cytidine + Phosphate  (periplasm)
   Genes: cpdB [b4213] or phoA [b0383] or phoA [b0383]

5. 2',3'-cyclic-nucleotide phosphodiesterase (AMP) (periplasm), EC 3.1.4.16
   2',3'-Cyclic AMP + H2O => 3 AMP + H+  (periplasm)
   Genes: cpdB [b4213]

6. 3'-nucleotidase (AMP) (periplasm), EC 3.1.3.6
   3 AMP + H2O => Adenosine + Phosphate  (periplasm)
   Genes: cpdB [b4213] or phoA [b0383]

7. 2',3'-cyclic-nucleotide phosphodiesterase (GMP) (periplasm), EC 3.1.4.16
   2',3'-Cyclic GMP + H2O => Guanosine 3 phosphate + H+  (periplasm)
   Genes: cpdB [b4213]

8. 3'-nucleotidase (GMP) (periplasm), EC 3.1.3.6
   Guanosine 3 phosphate + H2O => Guanosine + Phosphate  (periplasm)
   Genes: cpdB [b4213] or phoA [b0383]

9. Adenylate kinase, EC 2.7.4.3
   AMP + ATP <=> 2 ADP  (cytosol)
   Genes: adk [b0474]

10. Adentylate kinase (GTP), EC 2.7.4.10, 2.7.4.4
   AMP + GTP <=> ADP + GDP  (cytosol)
   Genes: adk [b0474]

11. Adenylate cyclase, EC 4.6.1.1
   ATP => CAMP + Diphosphate  (cytosol)
   Genes: cyaA [b3806]

12. 3',5'-cyclic-nucleotide phosphodiesterase, EC 3.1.4.17, 3.1.4.53
   CAMP + H2O => AMP + H+  (cytosol)
   Genes: dosP [b1489] or cpdA [b3032]

13. ADPribose diphosphatase, EC 3.6.1.13
   ADPribose + H2O => AMP + 2 H+ + Alpha-D-Ribose 5-phosphate  (cytosol)
   Genes: nudE [b3397] or nudF [b3034]

14. AMP nucleosidase, EC 3.2.2.4
   AMP + H2O => Adenine + Alpha-D-Ribose 5-phosphate  (cytosol)
   Genes: amn [b1982]

15. Adenine deaminase, EC 3.5.4.2
   Adenine + H2O + H+ => Hypoxanthine + Ammonium  (cytosol)
   Genes: adeD [b3665]

16. Hypoxanthine dehydrogenase, EC 1.17.1.4
   H2O + Hypoxanthine + Nicotinamide adenine dinucleotide => H+ + Nicotinamide adenine dinucleotide - reduced + Xanthine  (cytosol)
   Genes: xdhA [b2866] and xdhB [b2867] and xdhC [b2868]

17. Purine-nucleoside phosphorylase (Xanthosine), EC 2.4.2.-, 2.4.2.1
   Phosphate + Xanthosine <=> Alpha-D-Ribose 1-phosphate + Xanthine  (cytosol)
   Genes: xapA [b2407]

18. Purine-nucleoside phosphorylase (Adenosine), EC 2.4.2.1
   Adenosine + Phosphate <=> Adenine + Alpha-D-Ribose 1-phosphate  (cytosol)
   Genes: deoD [b4384]

19. Adenine phosphoribosyltransferase, EC 2.4.2.7, 2.4.2.8
   Adenine + 5-Phospho-alpha-D-ribose 1-diphosphate => AMP + Diphosphate  (cytosol)
   Genes: apt [b0469]

20. Purine-nucleoside phosphorylase (Deoxyadenosine), EC 2.4.2.1
   Deoxyadenosine + Phosphate <=> 2-Deoxy-D-ribose 1-phosphate + Adenine  (cytosol)
   Genes: deoD [b4384]

21. Deoxyuridine phosphorylase, EC 2.4.2.1, 2.4.2.2, 2.4.2.3
   Deoxyuridine + Phosphate <=> 2-Deoxy-D-ribose 1-phosphate + Uracil  (cytosol)
   Genes: deoA [b4382] or deoD [b4384]

22. Purine-nucleoside phosphorylase (Deoxyguanosine), EC 2.4.2.1, 2.4.2.4
   Deoxyguanosine + Phosphate <=> 2-Deoxy-D-ribose 1-phosphate + Guanine  (cytosol)
   Genes: xapA [b2407] or deoD [b4384]

23. Purine-nucleoside phosphorylase (Deoxyinosine), EC 2.4.2.1, 2.4.2.4
   Deoxyinosine + Phosphate <=> 2-Deoxy-D-ribose 1-phosphate + Hypoxanthine  (cytosol)
   Genes: deoD [b4384] or xapA [b2407]

24. Thymidine phosphorylase, EC 2.4.2.2, 2.4.2.4
   Phosphate + Thymidine <=> 2-Deoxy-D-ribose 1-phosphate + Thymine  (cytosol)
   Genes: deoA [b4382]

25. Hypoxanthine phosphoribosyltransferase (Hypoxanthine), EC 2.4.2.8
   Hypoxanthine + 5-Phospho-alpha-D-ribose 1-diphosphate => IMP + Diphosphate  (cytosol)
   Genes: gpt [b0238] or hpt [b0125]

26. 5'-nucleotidase (IMP), EC 3.1.3.5, 3.1.3.99
   H2O + IMP => Inosine + Phosphate  (cytosol)
   Genes: umpG [b2744] or yrfG [b3399]

27. Inosine hydrolase, EC 3.2.2.1, 3.2.2.2, 3.2.2.8
   H2O + Inosine => Hypoxanthine + D-Ribose  (cytosol)
   Genes: rihC [b0030]

28. Purine-nucleoside phosphorylase (Inosine), EC 2.4.2.1, 2.4.2.15
   Inosine + Phosphate <=> Hypoxanthine + Alpha-D-Ribose 1-phosphate  (cytosol)
   Genes: xapA [b2407] or deoD [b4384]

29. Purine-nucleoside phosphorylase (Guanosine), EC 2.4.2.1, 2.4.2.15
   Guanosine + Phosphate <=> Guanine + Alpha-D-Ribose 1-phosphate  (cytosol)
   Genes: xapA [b2407] or deoD [b4384]

30. Guanine deaminase, EC 3.5.4.3
   Guanine + H2O + H+ => Ammonium + Xanthine  (cytosol)
   Genes: guaD [b2883]

31. Xanthine dehydrogenase, EC 1.17.1.4
   H2O + Nicotinamide adenine dinucleotide + Xanthine => H+ + Nicotinamide adenine dinucleotide - reduced + Urate  (cytosol)
   Genes: xdhA [b2866] and xdhB [b2867] and xdhC [b2868]

32. Xanthine phosphoribosyltransferase, EC 2.4.2.22, 2.4.2.8
   5-Phospho-alpha-D-ribose 1-diphosphate + Xanthine => Diphosphate + Xanthosine 5'-phosphate  (cytosol)
   Genes: gpt [b0238]

33. 5'-nucleotidase (XMP), EC 3.1.3.5
   H2O + Xanthosine 5'-phosphate => Phosphate + Xanthosine  (cytosol)
   Genes: umpG [b2744]

34. Xanthosine hydrolase, EC 3.2.2.1
   H2O + Xanthosine => D-Ribose + Xanthine  (cytosol)
   Genes: rihC [b0030]

35. Guanine phosphoribosyltransferase, EC 2.4.2.22, 2.4.2.7, 2.4.2.8
   Guanine + 5-Phospho-alpha-D-ribose 1-diphosphate => GMP + Diphosphate  (cytosol)
   Genes: hpt [b0125] or gpt [b0238]

36. Guanylate kinase (GMP:ATP), EC 2.7.4.8
   ATP + GMP <=> ADP + GDP  (cytosol)
   Genes: gmk [b3648]

37. 5'-nucleotidase (GMP), EC 3.1.3.5
   GMP + H2O => Guanosine + Phosphate  (cytosol)
   Genes: umpG [b2744] or yrfG [b3399] or yfdR [b2361] or umpH [b0675]

38. Guanosine kinase, EC 2.7.1.73
   ATP + Guanosine => ADP + GMP + H+  (cytosol)
   Genes: gsk [b0477]

39. Pyrimidine-nucleoside phosphorylase (uracil), EC 2.4.2.2, 2.4.2.3
   Phosphate + Uridine <=> Alpha-D-Ribose 1-phosphate + Uracil  (cytosol)
   Genes: udp [b3831]

40. Dihydrouracil dehydrogenase (NAD), EC 1.3.1.1
   5,6-dihydrouracil + Nicotinamide adenine dinucleotide <=> H+ + Nicotinamide adenine dinucleotide - reduced + Uracil  (cytosol)
   Genes: preA [b2147] and preT [b2146]

41. Pyrimidine oxygenase
   H+ + Nicotinamide adenine dinucleotide - reduced + O2 + Uracil => Nicotinamide adenine dinucleotide + Ureidoacrylate peracid  (cytosol)
   Genes: rutF [b1007] and rutA [b1012]

42. Peroxyureidoacrylate hydrolase, EC 3.5.1.110
   H2O + Ureidoacrylate peracid => Carbamate + H+ + Peroxyaminoacrylate  (cytosol)
   Genes: rutB [b1011]

43. Carbamate deaminase, EC 3.5.1.110, 4.2.1.104
   Carbamate + 2 H+ => CO2 + Ammonium  (cytosol)
   Genes: none (spontaneous)

44. Peroxyaminoacrylate reductase
   Nicotinamide adenine dinucleotide - reduced + Peroxyaminoacrylate => 3-Aminoacrylate + H2O + Nicotinamide adenine dinucleotide  (cytosol)
   Genes: rutC [b1010]

45. 3-aminoacrylate hydrolase, EC 3.5.1.-
   3-Aminoacrylate + H2O + H+ => Malonate semialdehyde + Ammonium  (cytosol)
   Genes: rutD [b1009]

46. Malonic semialdehyde reductase, EC 1.1.1.-, 1.1.1.298
   H+ + Malonate semialdehyde + Nicotinamide adenine dinucleotide phosphate - reduced => 3-Hydroxypropanoate + Nicotinamide adenine dinucleotide phosphate  (cytosol)
   Genes: rutE [b1008] or ydfG [b1539]

47. Uracil phosphoribosyltransferase, EC 2.4.2.9
   5-Phospho-alpha-D-ribose 1-diphosphate + Uracil => Diphosphate + UMP  (cytosol)
   Genes: upp [b2498]

48. 5'-nucleotidase (UMP), EC 3.1.3.5
   H2O + UMP => Phosphate + Uridine  (cytosol)
   Genes: umpG [b2744] or yjjG [b4374] or umpH [b0675]

49. Uridine kinase  ATPUridine, EC 2.7.1.213, 2.7.1.48
   ATP + Uridine => ADP + H+ + UMP  (cytosol)
   Genes: udk [b2066]

50. UMP kinase, EC 2.7.4.14, 2.7.4.22, 2.7.4.4
   ATP + UMP <=> ADP + UDP  (cytosol)
   Genes: cmk [b0910] or pyrH [b0171]

51. Uridine kinase (GTP:Uridine), EC 2.7.1.48
   GTP + Uridine => GDP + H+ + UMP  (cytosol)
   Genes: udk [b2066]

52. Insosine kinase, EC 2.7.1.73
   ATP + Inosine => ADP + H+ + IMP  (cytosol)
   Genes: gsk [b0477]

53. Ap4A synthetase, EC 2.7.7
   2 ATP + H+ => P1,P4-Bis(5'-adenosyl) tetraphosphate + Diphosphate  (cytosol)
   Genes: lysU [b4129]

54. Ap4A hydrolase, EC 3.6.1.41
   P1,P4-Bis(5'-adenosyl) tetraphosphate + H2O => 2 ADP + 2 H+  (cytosol)
   Genes: apaH [b0049]

55. Ap5A hydrolase, EC 3.6.1.61
   P1,P5-Bis(5'-adenosyl) pentaphosphate + H2O => ADP + ATP + 2 H+  (cytosol)
   Genes: apaH [b0049]

56. ATP amine hydrolysis (spontaneous), EC 3.5.4.17, 3.5.4.18
   ATP + H2O + H+ => ITP + Ammonium  (cytosol)
   Genes: none (spontaneous)

57. Adentylate kinase (ITP)
   AMP + ITP <=> ADP + IDP  (cytosol)
   Genes: adk [b0474]

58. Nucleoside-triphosphatase (ITP), EC 3.6.1, 3.6.1.5
   H2O + ITP => H+ + IDP + Phosphate  (cytosol)
   Genes: rsgA [b4161] or yjjX [b4394]

59. Nucleoside triphosphate pyrophosphorylase (itp), EC 3.6.1.-, 3.6.1.8, 3.6.1.9
   H2O + ITP => H+ + IMP + Diphosphate  (cytosol)
   Genes: rdgB [b2954]

60. CMP nucleosidase, EC 3.2.2.10
   CMP + H2O => Cytosine + Alpha-D-Ribose 5-phosphate  (cytosol)

61. Cytosine deaminase, EC 3.5.4.1
   Cytosine + H2O + H+ => Ammonium + Uracil  (cytosol)
   Genes: codA [b0337]

62. Cytidylate kinase (CMP), EC 2.7.4.14, 2.7.4.25
   ATP + CMP <=> ADP + CDP  (cytosol)
   Genes: cmk [b0910]

63. CDP phosphohydrolase, EC 3.6.1.5, 3.6.1.6
   CDP + H2O => CMP + H+ + Phosphate  (cytosol)
   Genes: yibQ [b3614]

64. Nucleoside-diphosphate kinase (ATP:CDP), EC 2.7.4.6
   ATP + CDP <=> ADP + CTP  (cytosol)
   Genes: ndk [b2518] or adk [b0474]

65. Nucleoside-triphosphatase (CTP), EC 3.6.1.15, 3.6.1.5
   CTP + H2O => CDP + H+ + Phosphate  (cytosol)
   Genes: rsgA [b4161]

66. Pyruvate kinase(4), EC 2.7.1.40
   CDP + H+ + Phosphoenolpyruvate => CTP + Pyruvate  (cytosol)
   Genes: pykA [b1854]

67. Nucleoside triphosphate pyrophosphorylase (ctp), EC 3.6.1.65, 3.6.1.8, 3.6.1.9
   CTP + H2O => CMP + H+ + Diphosphate  (cytosol)
   Genes: nudG [b1759] or mazG [b2781]

68. Ribonucleoside-triphosphate reductase (CTP) (flavodoxin)
   CTP + 2 Flavodoxin reduced + 2 H+ => DCTP + 2 Flavodoxin semi oxidized + H2O  (cytosol)
   Genes: (fpr [b3924] and fldA [b0684] and nrdD [b4238] and nrdG [b4237]) or (fpr [b3924] and fldB [b2895] and nrdD [b4238] and nrdG [b4237]) or (fldB [b2895] and nrdD [b4238]) or (fldA [b0684] and nrdD [b4238])

69. DCTP deaminase, EC 3.5.4.13
   DCTP + H2O + H+ => DUTP + Ammonium  (cytosol)
   Genes: dcd [b2065]

70. DUTP diphosphatase, EC 3.6.1.-, 3.6.1.23, 3.6.1.9
   DUTP + H2O => DUMP + H+ + Diphosphate  (cytosol)
   Genes: dut [b3640] or nudI [b2251]

71. 5'-nucleotidase (dUMP), EC 3.1.3.5, 3.1.3.89
   DUMP + H2O => Deoxyuridine + Phosphate  (cytosol)
   Genes: umpG [b2744] or yjjG [b4374] or yfbR [b2291] or yfdR [b2361]

72. Deoxyuridine kinase (ATP:Deoxyuridine), EC 2.7.1.145, 2.7.1.21
   ATP + Deoxyuridine => ADP + DUMP + H+  (cytosol)
   Genes: tdk [b1238]

73. Thymidylate synthase, EC 2.1.1.45
   DUMP + 5,10-Methylenetetrahydrofolate => 7,8-Dihydrofolate + DTMP  (cytosol)
   Genes: thyA [b2827]

74. DTMP kinase, EC 2.7.4.12, 2.7.4.13, 2.7.4.9
   ATP + DTMP <=> ADP + DTDP  (cytosol)
   Genes: tmk [b1098]

75. Nucleoside-diphosphate kinase (ATP:dTDP), EC 2.7.4.6
   ATP + DTDP <=> ADP + DTTP  (cytosol)
   Genes: adk [b0474] or ndk [b2518]

76. Nucleoside triphosphate pyrophosphorylase (dttp), EC 3.6.1.19, 3.6.1.9
   DTTP + H2O => DTMP + H+ + Diphosphate  (cytosol)
   Genes: mazG [b2781] or nudI [b2251] or yhdE [b3248]

77. 5'-nucleotidase (dTMP), EC 3.1.3.35, 3.1.3.5, 3.1.3.89
   DTMP + H2O => Phosphate + Thymidine  (cytosol)
   Genes: umpG [b2744] or yjjG [b4374] or yfbR [b2291] or yfdR [b2361]

78. Thymidine kinase (ATP:thymidine), EC 2.7.1.145, 2.7.1.21
   ATP + Thymidine => ADP + DTMP + H+  (cytosol)
   Genes: tdk [b1238]

79. RE2954
   DTDP + H+ + Phosphoenolpyruvate => DTTP + Pyruvate  (cytosol)
   Genes: pykA [b1854]

80. Nucleoside-diphosphate kinase (ATP:dUDP), EC 2.7.4.6
   ATP + DUDP <=> ADP + DUTP  (cytosol)
   Genes: adk [b0474] or ndk [b2518]

81. Nucleoside-diphosphate kinase (ATP:dCDP), EC 2.7.4.6
   ATP + DCDP <=> ADP + DCTP  (cytosol)
   Genes: adk [b0474] or ndk [b2518]

82. Nucleoside triphosphate pyrophosphorylase (dctp), EC 3.6.1.12, 3.6.1.65, 3.6.1.9
   DCTP + H2O => DCMP + H+ + Diphosphate  (cytosol)
   Genes: nudI [b2251] or mazG [b2781] or nudG [b1759]

83. Cytidylate kinase (dCMP), EC 2.7.4.13, 2.7.4.14, 2.7.4.25
   ATP + DCMP <=> ADP + DCDP  (cytosol)
   Genes: cmk [b0910]

84. 5'-nucleotidase (dCMP), EC 3.1.3.5, 3.1.3.89
   DCMP + H2O => Deoxycytidine + Phosphate  (cytosol)
   Genes: umpG [b2744] or yfbR [b2291] or yfdR [b2361]

85. Deoxycytidine deaminase, EC 3.5.4.5
   Deoxycytidine + H2O + H+ => Deoxyuridine + Ammonium  (cytosol)
   Genes: cdd [b2143]

86. Ribonucleoside-diphosphate reductase (CDP), EC 1.17.4.1
   CDP + Reduced thioredoxin => DCDP + H2O + Oxidized thioredoxin  (cytosol)
   Genes: (trxA [b3781] and nrdA [b2234] and nrdB [b2235]) or (trxC [b2582] and nrdA [b2234] and nrdB [b2235])

87. Ribonucleoside-diphosphate reductase (CDP) (glutaredoxin)
   CDP + Glutaredoxin (reduced) => DCDP + Glutaredoxin (oxidized) + H2O  (cytosol)
   Genes: (grxA [b0849] and nrdE [b2675] and nrdF [b2676]) or (nrdE [b2675] and nrdF [b2676] and grxC [b3610]) or (nrdE [b2675] and nrdF [b2676] and grxB [b1064]) or (nrdE [b2675] and nrdF [b2676] and grxD [b1654])

88. Diguanylate cyclase
   2 GTP => Cyclic diguanosine monophosphate + 2 Diphosphate  (cytosol)
   Genes: dgcM [b1341] or dgcP [b1794] or dgcZ [b1535] or dgcT [b1025] or dosC [b1490]

89. Gp4G hydrolase
   P1,P4-Bis(5'-guanosyl) tetraphosphate + H2O => 2 GDP + 2 H+  (cytosol)
   Genes: apaH [b0049]

90. GTP amine hydrolysis (spontaneous)
   GTP + H2O + H+ => Ammonium + XTP  (cytosol)
   Genes: none (spontaneous)

91. Nucleoside-triphosphatase (XTP), EC 3.6.1
   H2O + XTP => H+ + Phosphate + XDP  (cytosol)
   Genes: yjjX [b4394]

92. Nucleoside triphosphate pyrophosphorylase (xtp), EC 3.6.1.-, 3.6.1.66
   H2O + XTP => H+ + Diphosphate + Xanthosine 5'-phosphate  (cytosol)
   Genes: rdgB [b2954]

93. Guanylate cyclase, EC 4.6.1.1, 4.6.1.2
   GTP => 3',5'-Cyclic GMP + Diphosphate  (cytosol)

94. 3',5'-cyclic-nucleotide phosphodiesterase, EC 3.1.4.17, 3.1.4.35
   3',5'-Cyclic GMP + H2O => GMP + H+  (cytosol)
   Genes: dosP [b1489]

95. Linear diguanylate phosphodiesterase
   5-Phosphoguanylyl(3->5)guanosine + H2O => 2 GMP + H+  (cytosol)
   Genes: pdeR [b1285]

96. Nucleoside diphosphatase  GDP, EC 3.6.1.42, 3.6.1.5, 3.6.1.6
   GDP + H2O => GMP + H+ + Phosphate  (cytosol)
   Genes: nudJ [b1134] or yibQ [b3614]

97. Nucleoside diphosphatase  UDP, EC 3.1.3.2, 3.6.1.5, 3.6.1.6
   H2O + UDP => H+ + Phosphate + UMP  (cytosol)
   Genes: yibQ [b3614]

98. Nucleoside-diphosphate kinase (ATP:GDP), EC 2.7.4.6
   ATP + GDP <=> ADP + GTP  (cytosol)
   Genes: adk [b0474] or ndk [b2518]

99. Nucleoside-diphosphate kinase (ATP:UDP), EC 2.7.4.6
   ATP + UDP <=> ADP + UTP  (cytosol)
   Genes: adk [b0474] or ndk [b2518]

100. Nucleoside triphosphate pyrophosphorylase (utp), EC 3.6.1.8, 3.6.1.9
   H2O + UTP => H+ + Diphosphate + UMP  (cytosol)
   Genes: mazG [b2781] or yhdE [b3248]

101. Ribonucleoside-triphosphate reductase (UTP) (flavodoxin)
   2 Flavodoxin reduced + 2 H+ + UTP => DUTP + 2 Flavodoxin semi oxidized + H2O  (cytosol)
   Genes: (fpr [b3924] and fldA [b0684] and nrdD [b4238] and nrdG [b4237]) or (fpr [b3924] and fldB [b2895] and nrdD [b4238] and nrdG [b4237]) or (fldA [b0684] and nrdD [b4238]) or (fldB [b2895] and nrdD [b4238])

102. Nicotinate-nucleotide adenylyltransferase, EC 2.7.7.1, 2.7.7.18
   ATP + H+ + Nicotinate D-ribonucleotide <=> Deamino-NAD+ + Diphosphate  (cytosol)
   Genes: nadD [b0639]

103. 5'-nucleotidase (XMP), EC 3.1.3.5
   H2O + Xanthosine 5'-phosphate => Phosphate + Xanthosine  (periplasm)
   Genes: aphA [b4055] or ushA [b0480]

104. 5'-nucleotidase (IMP), EC 3.1.3.5, 3.1.3.99
   H2O + IMP => Inosine + Phosphate  (periplasm)
   Genes: ushA [b0480] or aphA [b4055]

105. 5'-nucleotidase (dIMP) (periplasm)
   DIMP C10H12N4O7P + H2O => Deoxyinosine + Phosphate  (periplasm)
   Genes: ushA [b0480] or aphA [b4055]

106. 5'-nucleotidase (dUMP), EC 3.1.3.5, 3.1.3.89
   DUMP + H2O => Deoxyuridine + Phosphate  (periplasm)
   Genes: ushA [b0480] or aphA [b4055]

107. 5'-nucleotidase (UMP), EC 3.1.3.5
   H2O + UMP => Phosphate + Uridine  (periplasm)
   Genes: aphA [b4055] or ushA [b0480] or phoA [b0383]

108. 5'-nucleotidase (dCMP), EC 3.1.3.5, 3.1.3.89
   DCMP + H2O => Deoxycytidine + Phosphate  (periplasm)
   Genes: ushA [b0480] or aphA [b4055]

109. 5'-nucleotidase (CMP), EC 3.1.3.5, 3.1.3.91
   CMP + H2O => Cytidine + Phosphate  (cytosol)
   Genes: umpG [b2744] or umpH [b0675]

110. Cytidine deaminase, EC 3.5.4.5
   Cytidine + H2O + H+ => Ammonium + Uridine  (cytosol)
   Genes: cdd [b2143]

111. ATP:cytidine 5'-phosphotransferase, EC 2.7.1.213, 2.7.1.48
   ATP + Cytidine => ADP + CMP + H+  (cytosol)
   Genes: udk [b2066]

112. Cytidine kinase (GTP), EC 2.7.1.213, 2.7.1.48
   Cytidine + GTP => CMP + GDP + H+  (cytosol)
   Genes: udk [b2066]

113. 5'-nucleotidase (CMP), EC 3.1.3.5, 3.1.3.91
   CMP + H2O => Cytidine + Phosphate  (periplasm)
   Genes: ushA [b0480] or aphA [b4055] or phoA [b0383]

114. 5'-nucleotidase (dTMP), EC 3.1.3.35, 3.1.3.5, 3.1.3.89
   DTMP + H2O => Phosphate + Thymidine  (periplasm)
   Genes: aphA [b4055] or ushA [b0480]

115. 5'-nucleotidase (dAMP), EC 3.1.3.5, 3.1.3.89
   DAMP + H2O => Deoxyadenosine + Phosphate  (periplasm)
   Genes: ushA [b0480] or aphA [b4055]

116. 5'-nucleotidase (AMP), EC 3.1.3.5
   AMP + H2O => Adenosine + Phosphate  (cytosol)
   Genes: umpG [b2744] or yfdR [b2361] or yrfG [b3399] or umpH [b0675]

117. Adenosine deaminase, EC 3.5.4.4
   Adenosine + H2O + H+ => Inosine + Ammonium  (cytosol)
   Genes: add [b1623]

118. Adenosine kinase, EC 2.7.1.20, 2.7.1.74
   Adenosine + ATP => ADP + AMP + H+  (cytosol)
   Genes: adk [b0474]

119. 5'-nucleotidase (AMP), EC 3.1.3.5
   AMP + H2O => Adenosine + Phosphate  (periplasm)
   Genes: ushA [b0480] or aphA [b4055] or phoA [b0383]

120. 5'-nucleotidase (dGMP), EC 3.1.3.5, 3.1.3.89
   DGMP + H2O => Deoxyguanosine + Phosphate  (periplasm)
   Genes: aphA [b4055] or ushA [b0480]

121. 5'-nucleotidase (GMP), EC 3.1.3.5
   GMP + H2O => Guanosine + Phosphate  (periplasm)
   Genes: ushA [b0480] or aphA [b4055] or phoA [b0383]

122. Nucleoside-triphosphatase (GTP), EC 3.6.1.15, 3.6.1.5, 3.6.5.1
   GTP + H2O => GDP + H+ + Phosphate  (cytosol)
   Genes: rsgA [b4161] or yjiA [b4352] or hypB [b2727] or argK [b2918] or yeiR [b2173] or selB [b3590] or hflX [b4173]

123. Nucleoside-triphosphatase (GTP) (periplasm), EC 3.6.1.15, 3.6.1.5, 3.6.5.1
   GTP + H2O => GDP + H+ + Phosphate  (periplasm)
   Genes: appA [b0980]

124. Nucleoside triphosphate pyrophosphorylase (gtp), EC 3.6.1.-, 3.6.1.8, 3.6.1.9
   GTP + H2O => GMP + H+ + Diphosphate  (cytosol)
   Genes: mutT [b0099] or mazG [b2781]

125. Nucleoside triphosphate pyrophosphorylase (atp), EC 3.6.1.8, 3.6.1.9
   ATP + H2O => AMP + H+ + Diphosphate  (cytosol)
   Genes: mazG [b2781] or ycaO [b0905]

126. Nucleoside triphosphate tripolyhydrolase
   GTP + H2O => Guanosine + Inorganic triphosphate  (cytosol)
   Genes: dgt [b0160]

127. Pyruvate kinase(2), EC 2.7.1.40
   H+ + Phosphoenolpyruvate + UDP => Pyruvate + UTP  (cytosol)
   Genes: pykA [b1854]

128. Pyruvate kinase(3), EC 2.7.1.40
   GDP + H+ + Phosphoenolpyruvate => GTP + Pyruvate  (cytosol)
   Genes: pykA [b1854]

129. Ribonucleoside-diphosphate reductase (ADP), EC 1.17.4.1
   ADP + Reduced thioredoxin => DADP + H2O + Oxidized thioredoxin  (cytosol)
   Genes: (trxC [b2582] and nrdA [b2234] and nrdB [b2235]) or (trxA [b3781] and nrdA [b2234] and nrdB [b2235])

130. Deoxyadenylate kinase, EC 2.7.4.11, 2.7.4.13, 2.7.4.3
   ATP + DAMP <=> ADP + DADP  (cytosol)
   Genes: adk [b0474]

131. Nucleoside-diphosphate kinase (ATP:dADP), EC 2.7.4.6
   ATP + DADP <=> ADP + DATP  (cytosol)
   Genes: adk [b0474] or ndk [b2518]

132. DATP amine hydrolysis (spontaneous)
   DATP + H2O + H+ => DITP(4-) + Ammonium  (cytosol)
   Genes: none (spontaneous)

133. Nucleoside-triphosphatase (dITP)
   DITP(4-) + H2O => DIDP; 2'-deoxyinosine-5'-diphosphate(3-) + H+ + Phosphate  (cytosol)
   Genes: yjjX [b4394]

134. Nucleoside triphosphate pyrophosphorylase (ditp), EC 3.6.1.-, 3.6.1.66
   DITP(4-) + H2O => DIMP C10H12N4O7P + H+ + Diphosphate  (cytosol)
   Genes: rdgB [b2954]

135. 5'-nucleotidase (dIMP)
   DIMP C10H12N4O7P + H2O => Deoxyinosine + Phosphate  (cytosol)
   Genes: umpG [b2744] or yfbR [b2291] or yrfG [b3399] or yfdR [b2361]

136. Nucleoside triphosphate pyrophosphorylase (datp), EC 3.6.1.19, 3.6.1.9
   DATP + H2O => DAMP + H+ + Diphosphate  (cytosol)
   Genes: nudB [b1865] or mazG [b2781]

137. 5'-nucleotidase (dAMP), EC 3.1.3.5, 3.1.3.89
   DAMP + H2O => Deoxyadenosine + Phosphate  (cytosol)
   Genes: umpG [b2744] or yfbR [b2291] or yfdR [b2361]

138. Deoxyadenosine deaminase, EC 3.5.4.4
   Deoxyadenosine + H2O + H+ => Deoxyinosine + Ammonium  (cytosol)
   Genes: add [b1623]

139. Ribonucleoside-diphosphate reductase (ADP) (glutaredoxin)
   ADP + Glutaredoxin (reduced) => DADP + Glutaredoxin (oxidized) + H2O  (cytosol)
   Genes: (nrdE [b2675] and nrdF [b2676] and grxB [b1064]) or (nrdE [b2675] and nrdF [b2676] and grxC [b3610]) or (grxA [b0849] and nrdE [b2675] and nrdF [b2676]) or (nrdE [b2675] and nrdF [b2676] and grxD [b1654])

140. Ribonucleoside-diphosphate reductase (GDP), EC 1.17.4.1
   GDP + Reduced thioredoxin => DGDP + H2O + Oxidized thioredoxin  (cytosol)
   Genes: (trxA [b3781] and nrdA [b2234] and nrdB [b2235]) or (trxC [b2582] and nrdA [b2234] and nrdB [b2235])

141. Deoxyguanylate kinase (dGMP:ATP), EC 2.7.4.12, 2.7.4.13, 2.7.4.8
   ATP + DGMP <=> ADP + DGDP  (cytosol)
   Genes: gmk [b3648]

142. Nucleoside-diphosphate kinase (ATP:dGDP), EC 2.7.4.6
   ATP + DGDP <=> ADP + DGTP  (cytosol)
   Genes: adk [b0474] or ndk [b2518]

143. Nucleoside triphosphate pyrophosphorylase (dgtp), EC 3.6.1.-, 3.6.1.19, 3.6.1.9
   DGTP + H2O => DGMP + H+ + Diphosphate  (cytosol)
   Genes: mutT [b0099] or mazG [b2781]

144. 5'-nucleotidase (dGMP), EC 3.1.3.5, 3.1.3.89
   DGMP + H2O => Deoxyguanosine + Phosphate  (cytosol)
   Genes: umpG [b2744] or yfbR [b2291] or yrfG [b3399] or yfdR [b2361]

145. Nucleoside triphosphate tripolyhydrolase, EC 3.1.5.1
   DGTP + H2O => Deoxyguanosine + Inorganic triphosphate  (cytosol)
   Genes: dgt [b0160]

146. Ribonucleoside-diphosphate reductase (GDP) (glutaredoxin)
   GDP + Glutaredoxin (reduced) => DGDP + Glutaredoxin (oxidized) + H2O  (cytosol)
   Genes: (grxA [b0849] and nrdE [b2675] and nrdF [b2676]) or (nrdE [b2675] and nrdF [b2676] and grxB [b1064]) or (nrdE [b2675] and nrdF [b2676] and grxD [b1654]) or (nrdE [b2675] and nrdF [b2676] and grxC [b3610])

147. Ribonucleoside-diphosphate reductase (UDP), EC 1.17.4.1
   Reduced thioredoxin + UDP => DUDP + H2O + Oxidized thioredoxin  (cytosol)
   Genes: (trxA [b3781] and nrdA [b2234] and nrdB [b2235]) or (nrdA [b2234] and nrdB [b2235] and trxC [b2582])

148. Ribonucleoside-diphosphate reductase (UDP) (glutaredoxin)
   Glutaredoxin (reduced) + UDP => DUDP + Glutaredoxin (oxidized) + H2O  (cytosol)
   Genes: (grxA [b0849] and nrdE [b2675] and nrdF [b2676]) or (nrdE [b2675] and nrdF [b2676] and grxC [b3610]) or (nrdE [b2675] and nrdF [b2676] and grxD [b1654]) or (nrdE [b2675] and nrdF [b2676] and grxB [b1064])

149. Ribonucleoside-triphosphate reductase (ATP) (flavodoxin)
   ATP + 2 Flavodoxin reduced + 2 H+ => DATP + 2 Flavodoxin semi oxidized + H2O  (cytosol)
   Genes: (fpr [b3924] and fldA [b0684] and nrdD [b4238] and nrdG [b4237]) or (fpr [b3924] and fldB [b2895] and nrdD [b4238] and nrdG [b4237]) or (fldA [b0684] and nrdD [b4238]) or (fldB [b2895] and nrdD [b4238])

150. Ribonucleoside-triphosphate reductase (GTP) (flavodoxin)
   2 Flavodoxin reduced + GTP + 2 H+ => DGTP + 2 Flavodoxin semi oxidized + H2O  (cytosol)
   Genes: (fpr [b3924] and fldB [b2895] and nrdD [b4238] and nrdG [b4237]) or (fldB [b2895] and nrdD [b4238]) or (fpr [b3924] and fldA [b0684] and nrdD [b4238] and nrdG [b4237]) or (fldA [b0684] and nrdD [b4238])